recon3d_qflux (kemplab/FBA-pipeline): Citric acid cycle
Organism: Homo sapiens
20 reactions and 28 genes.

1. ATP-Citrate Lyase, EC 2.3.3.8
   Adenosine Triphosphate + Coenzyme A + Citrate -> Adenosine Diphosphate + Orthophosphate + Acetyl Coenzyme A + Oxaloacetate  (cytosol)
   Genes: ACLY
   Note: ATP dependent citrate lyase.  Reaction is reversible in KEGG (new EC 2.3.3.8) NCD

2. Malate Dehydrogenase, EC 1.1.1.37
   Nicotinamide Adenine Dinucleotide + (S)-Malate <-> Proton + Nicotinamide Adenine Dinucleotide - Reduced + Oxaloacetate  (cytosol)
   Genes: (MDH1B) or (MDH1)

3. Isocitrate Dehydrogenase (NADP+), EC 1.1.1.42
   Nicotinamide Adenine Dinucleotide Phosphate + Isocitric Acid -> 2-Oxoglutarate + Carbon Dioxide + Nicotinamide Adenine Dinucleotide Phosphate - Reduced  (peroxisome)
   Genes: IDH1
   Note: Strathern indicates this reaction as irreversible. It may be reversible. Location is the peroxisomal matrix (MIPS). IF

4. Succinate Dehydrogenase, EC 1.3.99.1
   Flavin Adenine Dinucleotide Oxidized + Succinate <-> Flavin Adenine Dinucleotide Reduced + Fumarate  (mitochondrion)
   Genes: (SDHA) and (SDHB) and (SDHC) and (SDHD)
   Note: NCD. Biochemical, Genetic

5. Fumarase, Mitochondrial, EC 4.2.1.2
   Water + Fumarate <-> (S)-Malate  (mitochondrion)
   Genes: FH
   Note: IF. Biochemical

6. Malate Dehydrogenase, Mitochondrial, EC 1.1.1.37
   Nicotinamide Adenine Dinucleotide + (S)-Malate <-> Proton + Nicotinamide Adenine Dinucleotide - Reduced + Oxaloacetate  (mitochondrion)
   Genes: (MDH1) or (MDH2)
   Note: IF. Biochemical

7. Citrate Synthase, EC 4.1.3.7
   Water + Acetyl Coenzyme A + Oxaloacetate -> Proton + Coenzyme A + Citrate  (mitochondrion)
   Genes: CS
   Note: IF old EC number (4.1.3.7) is obsolete -- transferred to 2.3.3.1 NCD. Biochemical

8. Aconitate Hydratase, EC 4.2.1.3
   Citrate <-> Isocitric Acid  (mitochondrion)
   Genes: (ACO1) or (ACO2)
   Note: IF. Biochemical

9. Isocitrate Dehydrogenase (NAD+), EC 1.1.1.41
   Nicotinamide Adenine Dinucleotide + Isocitric Acid -> 2-Oxoglutarate + Nicotinamide Adenine Dinucleotide - Reduced + Carbon Dioxide  (mitochondrion)
   Genes: (IDH3A) and (IDH3B) and (IDH3G)
   Note: The reaction may be reversible. Strathern shows the reactions as irreversible. IF. Biochemical, Genetic

10. 2-Oxoglutarate Dehydrogenase, EC 2.3.1.61
   2-Oxoglutarate + Nicotinamide Adenine Dinucleotide + Coenzyme A -> Nicotinamide Adenine Dinucleotide - Reduced + Carbon Dioxide + Succinyl Coenzyme A  (mitochondrion)
   Genes: (DLD) and (DLST) and (OGDH) and (PDHX)
   Note: EC taken from Ligand TV. Genetic

11. Succinate- Coenzyme A Ligase (GDP-Forming), EC 6.2.1.4
   Coenzyme A + Guanosine-5'-Triphosphate + Succinate <-> Orthophosphate + Guanosine-5'-Diphosphate + Succinyl Coenzyme A  (mitochondrion)
   Genes: (SUCLG2) and (SUCLG1)

12. Succinate- Coenzyme A Ligase (ADP-Forming), EC 6.2.1.5
   Coenzyme A + Adenosine Triphosphate + Succinate <-> Adenosine Diphosphate + Orthophosphate + Succinyl Coenzyme A  (mitochondrion)
   Genes: (SUCLG1) and (SUCLA2)
   Note: MIPS: cofactor ATP IF changed EC from 6.2.1.4 to 6.2.1.5 - NCD

13. Isocitrate Dehydrogenase (NADP+), EC 1.1.1.42
   Nicotinamide Adenine Dinucleotide Phosphate + Isocitric Acid <-> Nicotinamide Adenine Dinucleotide Phosphate - Reduced + 2-Oxoglutarate + Carbon Dioxide  (mitochondrion)
   Genes: IDH2
   Note: The reaction may be reversible. Strathern shows the reaction as irreversible. IF

14. L-Alanine:2-Oxoglutarate Aminotransferase, EC 2.6.1.2
   2-Oxoglutarate + L-Alanine <-> L-Glutamate + Pyruvate  (mitochondrion)
   Genes: (GPT) or (GPT2)

15. Succinate:Ubiquinone Oxidoreductase, EC 1.3.5.1
   Ubiquinone-10 + Succinate -> Ubiquinol-10 + Fumarate  (mitochondrion)
   Genes: (SDHA) and (SDHB) and (SDHC) and (SDHD)

16. Malate Dehydrogenase, Peroxisomal
   Nicotinamide Adenine Dinucleotide + (S)-Malate <-> Proton + Nicotinamide Adenine Dinucleotide - Reduced + Oxaloacetate  (peroxisome)
   Note: added during gap filling. Assumption that such a reaction can exist. Mamalian peroxisome do not contain malate dehydrogenase.

17. Aconitase, EC 4.2.1.3
   Citrate <-> Isocitric Acid  (cytosol)
   Genes: (IREB2) or (ACO1)
   Note: SMP. Biochemical

18. Isocitrate Dehydrogenase (NADP), EC 1.1.1.42
   Nicotinamide Adenine Dinucleotide Phosphate + Isocitric Acid -> Nicotinamide Adenine Dinucleotide Phosphate - Reduced + 2-Oxoglutarate + Carbon Dioxide  (cytosol)
   Genes: IDH1
   Note: Two reactions (ICDH1 and ICDH2) for isocitrate dehydrogenase

19. Fumarase, EC 4.2.1.2
   Water + Fumarate <-> (S)-Malate  (cytosol)
   Genes: FH

20. Citrate Lyase, EC 4.1.3.6
   Citrate -> Acetate + Oxaloacetate  (cytosol)
   Genes: CLYBL